Starch and sucrose metabolism in Escherichia coli FRIK1997
Subsystem of AGORA2 Escherichia coli FRIK1997, a genome-scale metabolic model of Escherichia coli FRIK1997, version 2.01. It holds 27 reactions and 28 genes.

reaction | equation | compartment | EC | gene rule | PMID
1,4-beta-D-Glucan glucohydrolase | cellobiose + H2O -> 2 D-glucose | cytosol | 3.2.1.21 | WP_000871478.1 | -
beta-glucosidase (methyl-alpha-D-glucoside) | H2O + alpha-Methyl-D-glucoside <-> D-glucose + methanol | cytosol | 3.2.1.21 | WP_000871478.1 | -
beta-glucosidase | H2O + beta-Methylglucoside <-> D-glucose + methanol | cytosol | 3.2.1.21 | WP_000871478.1 | -
Maltose phosphorylase | Maltose + phosphate <-> beta D-Glucose 1-phosphate + D-glucose | cytosol | 2.4.1.8 | BC48_RS11030 and BC48_RS11030 | -
alpha,alpha-Trehalose:orthophosphate beta-D-glucosyltransferase | phosphate + Trehalose <-> beta D-Glucose 1-phosphate + D-glucose | cytosol | 2.4.1.64 | BC48_RS11030 and BC48_RS11030 | -
Sucrose:sucrose 1F-beta-D-fructosyltransferase | 2 Sucrose <-> 1F-beta-D-Fructosylsucrose + D-glucose | cytosol | - | WP_001301736.1 or BC48_RS06200 | -
beta-glucoside kinase, cellobiose kinase | ATP + cellobiose -> 6-Phospho-beta-D-glucosyl-(1,4)-D-glucose + ADP + H+ | cytosol | - | BC48_RS08465 or WP_001116570.1 | -
glycogen synthase (ADPGlc) | ADP alpha-D-glucoside(2-) -> ADP + Glycogen + H+ | cytosol | 2.4.1.21 | BC48_RS23275 | -
glycogen phosphorylase | Glycogen + phosphate -> D-Glucose 1-phosphate | cytosol | - | BC48_RS23200 or (WP_000993447.1 or WP_000081903.1 or BC48_RS23270) | -
3 phospho D glyceroyl phosphate alpha D glucose 1 phosphate 6 phosphotransferase | 3-Phospho-D-glyceroyl phosphate + D-Glucose 1-phosphate -> 3-Phospho-D-glycerate + Alpha-D-Glucose 1,6-bisphosphate | cytosol | - | BC48_RS26435 | -
D Glucose 1 phosphate D glucose 1 phosphate 6 phosphotransferase irreversible | 2 D-Glucose 1-phosphate + H+ -> Alpha-D-Glucose 1,6-bisphosphate + D-glucose | cytosol | - | WP_001301733.1 | -
Maltodextrin phosphorylase (maltopentaose) | maltopentaose + phosphate <-> D-Glucose 1-phosphate + Maltotetraose | cytosol | 2.4.1.1 | BC48_RS23200 | -
Maltodextrin phosphorylase (maltohexaose) | Maltohexaose + phosphate <-> D-Glucose 1-phosphate + maltopentaose | cytosol | 2.4.1.1 | BC48_RS23200 | -
Maltodextrin phosphorylase (maltoheptaose) | maltoheptaose + phosphate <-> D-Glucose 1-phosphate + Maltohexaose | cytosol | 2.4.1.1 | BC48_RS23200 | -
Amylomaltase (maltohexaose) | Maltose + Maltohexaose -> D-glucose + maltoheptaose | cytosol | 2.4.1.25 | BC48_RS23195 | -
Amylomaltase (maltopentaose) | Maltose + maltopentaose -> D-glucose + Maltohexaose | cytosol | 2.4.1.25 | BC48_RS23195 | -
Amylomaltase (maltotetraose) | Maltose + Maltotetraose -> D-glucose + maltopentaose | cytosol | 2.4.1.25 | BC48_RS23195 | -
maltose-6-phosphate hydrolase | H2O + Maltose 6-phosphate -> D-Glucose 6-phosphate + D-glucose | cytosol | 3.2.1.122 | BC48_RS25210 | -
alpha,alpha-trehalose-phosphate synthase (UDP-forming) | D-Glucose 6-phosphate + UDPglucose -> H+ + alpha,alpha-Trehalose 6-phosphate + UDP | cytosol | 2.4.1.15 | BC48_RS14080 | -
trehalose-6-phosphate hydrolase | H2O + alpha,alpha-Trehalose 6-phosphate -> D-Glucose 6-phosphate + D-glucose | cytosol | 3.2.1.93 | BC48_RS28175 | -
trehalose-phosphatase | H2O + alpha,alpha-Trehalose 6-phosphate -> phosphate + Trehalose | cytosol | 3.1.3.12 | BC48_RS14085 | -
maltose trehalose isomerase | Trehalose <-> Maltose | cytosol | 5.4.99.16 | BC48_RS20720 or WP_000064252.1 | -
Amylomaltase (maltotriose) | Maltose + maltotriose -> D-glucose + Maltotetraose | cytosol | 2.4.1.25 | BC48_RS23195 | -
Alpha-Glucosidase | H2O + Maltose -> 2 D-glucose | cytosol | 3.2.1.20 | (WP_000695517.1 or WP_000380861.1) or BC48_RS03085 | -
maltose O-acetyltransferase | Acetyl-CoA + Maltose <-> Acetyl-maltose + CoA | cytosol | 2.3.1.79 | WP_000102553.1 or BC48_RS03390 | -
Alpha, Alpha-Trehalase | H2O + Trehalose -> 2 D-glucose | cytosol | 3.2.1.28 | WP_000934216.1 or BC48_RS23940 | -
UDPglucose Pyrophosphohydrolase | H2O + UDPglucose -> D-Glucose 1-phosphate + 2 H+ + UMP | cytosol | 3.6.1.45, 3.6.1.8, 3.6.1.9 | BC48_RS03495 | -